S99_minglc_871_04-11-2021 (andreas-wagner-uzh/community-assembly-2022): Reactions with no subsystem (part 2 of 3)
Organism: an organism or community that the file does not name
729 reactions.

reaction | equation | compartment | EC | gene rule | PMID
ijo1366_ECOLI_336_MCOATA | Malonyl-CoA + ACP ⇌ CoA + Malonyl-acyl-carrierprotein- | cytosol | - | - | -
ijo1366_ECOLI_882_3OAS100 | H+ + Malonyl-acyl-carrierprotein- + ocACP → CO2 + ACP + 3-oxodecanoyl-acp | cytosol | - | - | -
ijo1366_ECOLI_332_AACPS5 | ATP + ACP + Octadecenoate (n-C18:1) → PPi + AMP + Cis-octadec-11-enoyl-[acyl-carrier protein] (n-C18:1) | cytosol | - | - | -
ijo1366_ECOLI_229_3OAR100 | NADPH + H+ + 3-oxodecanoyl-acp ⇌ NADP + (R)-3-Hydroxydecanoyl-[acyl-carrier protein] | cytosol | - | - | -
ijo1366_ECOLI_198_3HAD100 | (R)-3-Hydroxydecanoyl-[acyl-carrier protein] → H2O + tdec2eACP | cytosol | - | - | -
ijo1366_ECOLI_1151_T2DECAI | tdec2eACP ⇌ Cis-dec-3-enoyl-[acyl-carrier protein] (n-C10:1) | cytosol | - | - | -
ijo1366_ECOLI_590_3OAS121 | H+ + Malonyl-acyl-carrierprotein- + Cis-dec-3-enoyl-[acyl-carrier protein] (n-C10:1) → 3-oxo-cis-dodec-5-enoyl-[acyl-carrier protein] + CO2 + ACP | cytosol | - | - | -
ijo1366_ECOLI_222_3OAR121 | 3-oxo-cis-dodec-5-enoyl-[acyl-carrier protein] + NADPH + H+ → (R)-3-hydroxy-cis-dodec-5-enoyl-[acyl-carrier protein] + NADP | cytosol | - | - | -
ijo1366_ECOLI_188_3HAD121 | (R)-3-hydroxy-cis-dodec-5-enoyl-[acyl-carrier protein] → H2O + Trans-3-cis-5-dodecenoyl-[acyl-carrier protein] | cytosol | - | - | -
ijo1366_ECOLI_909_EAR121y | NADPH + H+ + Trans-3-cis-5-dodecenoyl-[acyl-carrier protein] → NADP + Cis-dodec-5-enoyl-[acyl-carrier protein] (n-C12:1) | cytosol | - | - | -
ijo1366_ECOLI_589_3OAS141 | H+ + Malonyl-acyl-carrierprotein- + Cis-dodec-5-enoyl-[acyl-carrier protein] (n-C12:1) → 3-oxo-cis-myristol-7-eoyl-[acyl-carrier protein] + CO2 + ACP | cytosol | - | - | -
ijo1366_ECOLI_223_3OAR141 | 3-oxo-cis-myristol-7-eoyl-[acyl-carrier protein] + NADPH + H+ → (R)-3-hydroxy-cis-myristol-7-eoyl-[acyl-carrier protein] + NADP | cytosol | - | - | -
ijo1366_ECOLI_190_3HAD141 | (R)-3-hydroxy-cis-myristol-7-eoyl-[acyl-carrier protein] → H2O + Trans-3-cis-7-myristoleoyl-[acyl-carrier protein] | cytosol | - | - | -
ijo1366_ECOLI_897_EAR141x | NADH + H+ + Trans-3-cis-7-myristoleoyl-[acyl-carrier protein] → NAD + Cis-tetradec-7-enoyl-[acyl-carrier protein] (n-C14:1) | cytosol | - | - | -
ijo1366_ECOLI_844_G3PAT141 | Glycerol-3-phosphate + Cis-tetradec-7-enoyl-[acyl-carrier protein] (n-C14:1) → 1-tetradec-7-enoyl-sn-glycerol 3-phosphate + ACP | cytosol | - | - | -
ijo1366_ECOLI_884_3OAS161 | H+ + Malonyl-acyl-carrierprotein- + Cis-tetradec-7-enoyl-[acyl-carrier protein] (n-C14:1) → 3-oxo-cis-palm-9-eoyl-[acyl-carrier protein] + CO2 + ACP | cytosol | - | - | -
ijo1366_ECOLI_224_3OAR161 | 3-oxo-cis-palm-9-eoyl-[acyl-carrier protein] + NADPH + H+ → (R)-3-hydroxy-cis-palm-9-eoyl-[acyl-carrier protein] + NADP | cytosol | - | - | -
ijo1366_ECOLI_191_3HAD161 | (R)-3-hydroxy-cis-palm-9-eoyl-[acyl-carrier protein] → H2O + Trans-3-cis-9-palmitoleoyl-[acyl-carrier protein] | cytosol | - | - | -
ijo1366_ECOLI_898_EAR161x | NADH + H+ + Trans-3-cis-9-palmitoleoyl-[acyl-carrier protein] → NAD + Cis-hexadec-9-enoyl-[acyl-carrier protein] (n-C16:1) | cytosol | - | - | -
ijo1366_ECOLI_56_AGPAT161 | 1-hexadec-9-enoyl-sn-glycerol 3-phosphate + Cis-hexadec-9-enoyl-[acyl-carrier protein] (n-C16:1) → ACP + 1,2-dihexadec-9-enoyl-sn-glycerol 3-phosphate | cytosol | - | - | -
ijo1366_ECOLI_645_DASYN161 | CTP + H+ + 1,2-dihexadec-9-enoyl-sn-glycerol 3-phosphate → PPi + CDP-1,2-dihexadec-9-enoylglycerol | cytosol | - | - | -
ijo1366_ECOLI_598_PSSA161 | L-Serine + CDP-1,2-dihexadec-9-enoylglycerol → CMP + H+ + Phosphatidylserine (dihexadec-9-enoyl, n-C16:1) | cytosol | - | - | -
ijo1366_ECOLI_929_PSD161 | H+ + Phosphatidylserine (dihexadec-9-enoyl, n-C16:1) → CO2 + Phosphatidylethanolamine (dihexadec-9enoyl, n-C16:1) | cytosol | - | - | -
ijo1366_ECOLI_836_G3PAT161 | Glycerol-3-phosphate + Cis-hexadec-9-enoyl-[acyl-carrier protein] (n-C16:1) → 1-hexadec-9-enoyl-sn-glycerol 3-phosphate + ACP | cytosol | - | - | -
ijo1366_ECOLI_910_EAR141y | NADPH + H+ + Trans-3-cis-7-myristoleoyl-[acyl-carrier protein] → NADP + Cis-tetradec-7-enoyl-[acyl-carrier protein] (n-C14:1) | cytosol | - | - | -
ijo1366_ECOLI_913_EAR100y | NADPH + H+ + tdec2eACP → NADP + Decanoyl-ACP | cytosol | - | - | -
ijo1366_ECOLI_667_3OAS120 | H+ + Malonyl-acyl-carrierprotein- + Decanoyl-ACP → CO2 + ACP + 3oddecACP | cytosol | - | - | -
ijo1366_ECOLI_228_3OAR120 | NADPH + H+ + 3oddecACP ⇌ NADP + 3hddecACP | cytosol | - | - | -
ijo1366_ECOLI_197_3HAD120 | 3hddecACP → H2O + tddec2eACP | cytosol | - | - | -
ijo1366_ECOLI_899_EAR120x | NADH + H+ + tddec2eACP → NAD + ddcaACP | cytosol | - | - | -
ijo1366_ECOLI_677_3OAS140 | H+ + Malonyl-acyl-carrierprotein- + ddcaACP → CO2 + ACP + 3omrsACP | cytosol | - | - | -
ijo1366_ECOLI_233_3OAR140 | NADPH + H+ + 3omrsACP ⇌ NADP + 3hmrsACP | cytosol | - | - | -
ijo1366_ECOLI_205_U23GAAT | 3hmrsACP + u3hga → H+ + ACP + u23ga | cytosol | - | - | -
ijo1366_ECOLI_1074_LPADSS | u23ga + lipidX → udp + H+ + lipidAds | cytosol | - | - | -
ijo1366_ECOLI_537_TDSK | ATP + lipidAds → ADP + H+ + 2,3,2'3'-Tetrakis(beta-hydroxymyristoyl)-D-glucosaminyl-1,6-beta-D-glucosamine 1,4'-bisphosphate | cytosol | - | - | -
ijo1366_ECOLI_627_MOAT | ckdo + 2,3,2'3'-Tetrakis(beta-hydroxymyristoyl)-D-glucosaminyl-1,6-beta-D-glucosamine 1,4'-bisphosphate → CMP + H+ + kdolipid4 | cytosol | - | - | -
ijo1366_ECOLI_626_MOAT2 | kdolipid4 + ckdo → CMP + H+ + kdo2lipid4 | cytosol | - | - | -
ijo1366_ECOLI_1029_USHD | H2O + u23ga → 2 H+ + ump + lipidX | cytosol | - | - | -
ijo1366_ECOLI_571_UMPK | ATP + ump ⇌ ADP + udp | cytosol | - | - | -
ijo1366_ECOLI_204_3HAD140 | 3hmrsACP → H2O + tmrs2eACP | cytosol | - | - | -
ijo1366_ECOLI_915_EAR140y | NADPH + H+ + tmrs2eACP → NADP + myrsACP | cytosol | - | - | -
ijo1366_ECOLI_881_3OAS160 | H+ + Malonyl-acyl-carrierprotein- + myrsACP → CO2 + ACP + 3opalmACP | cytosol | - | - | -
ijo1366_ECOLI_238_3OAR160 | NADPH + H+ + 3opalmACP ⇌ NADP + 3hpalmACP | cytosol | - | - | -
ijo1366_ECOLI_213_3HAD160 | 3hpalmACP → H2O + tpalm2eACP | cytosol | - | - | -
ijo1366_ECOLI_905_EAR160x | NADH + H+ + tpalm2eACP → NAD + palmACP | cytosol | - | - | -
ijo1366_ECOLI_57_AGPAT160 | 1-hexadecanoyl-sn-glycerol 3-phosphate + palmACP → ACP + 1,2-dihexadecanoyl-sn-glycerol 3-phosphate | cytosol | - | - | -
ijo1366_ECOLI_644_DASYN160 | CTP + H+ + 1,2-dihexadecanoyl-sn-glycerol 3-phosphate → PPi + CDP-1,2-dihexadecanoylglycerol | cytosol | - | - | -
ijo1366_ECOLI_601_PSSA160 | L-Serine + CDP-1,2-dihexadecanoylglycerol → CMP + H+ + Phosphatidylserine (dihexadecanoyl, n-C16:0) | cytosol | - | - | -
ijo1366_ECOLI_928_PSD160 | H+ + Phosphatidylserine (dihexadecanoyl, n-C16:0) → CO2 + Phosphatidylethanolamine (dihexadecanoyl, n-C16:0) | cytosol | - | - | -
ijo1366_ECOLI_883_3OAS180 | H+ + Malonyl-acyl-carrierprotein- + palmACP → 3-Oxooctadecanoyl-[acyl-carrier protein] + CO2 + ACP | cytosol | - | - | -
ijo1366_ECOLI_842_G3PAT160 | Glycerol-3-phosphate + palmACP → 1-hexadecanoyl-sn-glycerol 3-phosphate + ACP | cytosol | - | - | -
ijo1366_ECOLI_918_EAR160y | NADPH + H+ + tpalm2eACP → NADP + palmACP | cytosol | - | - | -
3-Oxo-glutaryl-[ACP] methyl ester synthase | H+ + Malonyl-acyl-carrierprotein- + Malonyl-CoA methyl ester → CoA + CO2 + 3-Oxo-glutaryl-[acyl-carrier protein] methyl ester | cytosol | - | - | -
3-Oxo-glutaryl-[ACP] methyl ester reductase | NADPH + H+ + 3-Oxo-glutaryl-[acyl-carrier protein] methyl ester → NADP + 3-Hydroxyglutaryl-[acyl-carrier protein] methyl ester | cytosol | - | - | -
3-Oxo-glutaryl-[ACP] methyl ester dehydratase | 3-Hydroxyglutaryl-[acyl-carrier protein] methyl ester → H2O + Enoylglutaryl-[acyl-carrier protein] methyl ester | cytosol | - | - | -
Enoylglutaryl-[ACP] methyl ester reductase | NADPH + H+ + Enoylglutaryl-[acyl-carrier protein] methyl ester → NADP + Glutaryl-[acyl-carrier protein] methyl ester | cytosol | - | - | -
3-Oxo-pimeloyl-[ACP] methyl ester synthase | H+ + Malonyl-acyl-carrierprotein- + Glutaryl-[acyl-carrier protein] methyl ester → CO2 + ACP + 3-Oxo-pimeloyl-[acyl-carrier protein] methyl ester | cytosol | - | - | -
3-Oxo-pimeloyl-[ACP] methyl ester reductase | NADPH + H+ + 3-Oxo-pimeloyl-[acyl-carrier protein] methyl ester → NADP + 3-Hydroxypimeloyl-[acyl-carrier protein] methyl ester | cytosol | - | - | -
3-Oxo-pimeloyl-[ACP] methyl ester dehydratase | 3-Hydroxypimeloyl-[acyl-carrier protein] methyl ester → H2O + Enoylpimeloyl-[acyl-carrier protein] methyl ester | cytosol | - | - | -
Enoylpimeloyl-[ACP] methyl ester reductase | NADPH + H+ + Enoylpimeloyl-[acyl-carrier protein] methyl ester → NADP + Pimeloyl-[acyl-carrier protein] methyl ester | cytosol | - | - | -
Pimeloyl-[ACP] methyl ester esterase | H2O + Pimeloyl-[acyl-carrier protein] methyl ester → meoh + Pimeloyl-[acyl-carrier protein] | cytosol | - | - | -
8-amino-7-oxononanoate synthase | L-Alanine + Pimeloyl-[acyl-carrier protein] → CO2 + ACP + 8aonn | cytosol | - | - | -
ijo1366_ECOLI_281_AMAOTr | S-Adenosyl-L-methionine + 8aonn ⇌ dann + amob | cytosol | - | - | -
ijo1366_ECOLI_453_DBTS | ATP + CO2 + dann → ADP + Phosphate + 3 H+ + dtbt | cytosol | - | - | -
ECOLI_395_BTS4 | S-Adenosyl-L-methionine + S + dtbt → L-Methionine + H+ + btn + dad-5 | cytosol | - | - | -
ijo1366_ECOLI_526_METAT | H2O + ATP + L-Methionine → Phosphate + PPi + S-Adenosyl-L-methionine | cytosol | - | - | -
ijo1366_ECOLI_141_AMMQLT8 | 2-Demethylmenaquinol 8 + S-Adenosyl-L-methionine → S-Adenosyl-homocysteine + H+ + Menaquinol | cytosol | - | - | -
S-Adenosyl-L-methionine:L-tryptophan 2-C-methyltransferase | S-Adenosyl-L-methionine + L-Tryptophan ⇌ S-Adenosyl-homocysteine + Nmtrp | cytosol | - | - | -
S-Adenosyl-L-methionine:dimethyl-sulfide S-methyltransferase | S-Adenosyl-L-methionine + H+ + dms ⇌ S-Adenosyl-homocysteine + Trimethylsulfonium | cytosol | - | - | -
ijo1366_ECOLI_773_FRD2 | fum + Menaquinol → Succinate + mql7 | cytosol | - | - | -
ijo1366_ECOLI_1124_PPCSCT | Succinate + Propionyl-CoA → Succinyl-CoA + ppa | cytosol | - | - | -
Methylmalonyl-CoA mutase | Succinyl-CoA → mmcoa-S | cytosol | - | - | -
Succinyl-CoA hydrolase | H2O + Succinyl-CoA ⇌ CoA + Succinate | cytosol | - | - | -
5-hydroxymethyluracil,2-oxoglutarate:oxygen oxidoreductase | O2 + 2-Oxoglutarate + 5-Hydroxymethyluracil ⇌ H2O + CO2 + Succinate + 5-Formyluracil | cytosol | - | - | -
Thymine,2-oxoglutarate:oxygen oxidoreductase (7-hydroxylating) | O2 + 2-Oxoglutarate + thym ⇌ CO2 + Succinate + 5-Hydroxymethyluracil | cytosol | - | - | -
ijo1366_ECOLI_1019_THDPS | H2O + Succinyl-CoA + thdp → CoA + sl2a6o | cytosol | - | - | -
ijo1366_ECOLI_374_SDPTA | 2-Oxoglutarate + sl26da ⇌ L-Glutamate + sl2a6o | cytosol | - | - | -
ijo1366_ECOLI_504_GLUTRS | ATP + L-Glutamate + trnaglu → PPi + AMP + glutrna | cytosol | - | - | -
ijo1366_ECOLI_471_DHFS | ATP + L-Glutamate + dhpt → ADP + Phosphate + H+ + dhf | cytosol | - | - | -
ijo1366_ECOLI_691_DHFR | NADPH + H+ + dhf ⇌ NADP + Tetrahydrofolate | cytosol | - | - | -
ijo1366_ECOLI_1146_GHMT2r | L-Serine + Tetrahydrofolate ⇌ H2O + Glycine + 5-10-Methylenetetrahydrofolate | cytosol | - | - | -
L-Methionine:glyoxylate aminotransferase | glx + L-Methionine ⇌ Glycine + 4-methylthio 2-oxobutyrate | cytosol | - | - | -
D-threonine acetaldehyde-lyase (glycine-forming) | D-Threonine ⇌ Glycine + Acetaldehyde | cytosol | - | - | -
ijo1366_ECOLI_506_PRAGSr | ATP + Glycine + 5-Phosphoribosylamine ⇌ ADP + Phosphate + H+ + gar | cytosol | - | - | -
ijo1366_ECOLI_43_GARFT | 10-Formyltetrahydrofolate + gar ⇌ H+ + Tetrahydrofolate + fgam | cytosol | - | - | -
ijo1366_ECOLI_42_AICART | 10-Formyltetrahydrofolate + aicar ⇌ Tetrahydrofolate + fprica | cytosol | - | - | -
Formate-tetrahydrofolate ligase | ATP + for + Tetrahydrofolate → ADP + Phosphate + 10-Formyltetrahydrofolate | cytosol | - | - | -
ijo1366_ECOLI_946_IMPC | H2O + imp ⇌ fprica | cytosol | - | - | -
ijo1366_ECOLI_484_PRFGS | H2O + ATP + L-Glutamine + fgam → ADP + Phosphate + L-Glutamate + H+ + fpram | cytosol | - | - | -
ijo1366_ECOLI_820_GLUR | glu-D ⇌ L-Glutamate | cytosol | - | - | -
ijo1366_ECOLI_824_OHPBAT | L-Glutamate + ohpb ⇌ 2-Oxoglutarate + 4-(Phosphonooxy)-threonine | cytosol | - | - | -
ijo1366_ECOLI_368_GLUSy | NADPH + 2-Oxoglutarate + L-Glutamine + H+ → NADP + 2 L-Glutamate | cytosol | - | - | -
L-Glutamate:oxygen oxidoreductase (deaminating) | H2O + O2 + L-Glutamate ⇌ NH3 + 2-Oxoglutarate + H2O2 | cytosol | - | - | -
ijo1366_ECOLI_376_TYRTA | 2-Oxoglutarate + L-Tyrosine ⇌ L-Glutamate + p-hydroxyphenylpyruvate | cytosol | - | - | -
ijo1366_ECOLI_823_HSTPT | L-Glutamate + imacp → 2-Oxoglutarate + hisp | cytosol | - | - | -
ijo1366_ECOLI_246_ABTA | 2-Oxoglutarate + 4abut → L-Glutamate + 4-Oxobutanoate | cytosol | - | - | -
ijo1366_ECOLI_502_GLNS | ATP + L-Glutamate + NH3 → ADP + Phosphate + L-Glutamine + H+ | cytosol | - | - | -
ijo1366_ECOLI_819_IG3PS | L-Glutamine + prlp → L-Glutamate + H+ + eig3p + aicar | cytosol | - | - | -
ijo1366_ECOLI_243_PSERT | L-Glutamate + 3php → 2-Oxoglutarate + pser-L | cytosol | - | - | -
ijo1366_ECOLI_729_IGPDH | eig3p → H2O + imacp | cytosol | - | - | -
ijo1366_ECOLI_73_ADSL2r | 25aics ⇌ fum + aicar | cytosol | - | - | -
ijo1366_ECOLI_38_PPPGO3 | 3 fum + pppg9 → 3 Succinate + ppp9 | cytosol | - | - | -
ijo1366_ECOLI_754_FCLT | Fe2+ + ppp9 → Heme + 2 H+ | cytosol | - | - | -
ijo1366_ECOLI_426_ARGSL | argsuc ⇌ L-Arginine + fum | cytosol | - | - | -
ijo1366_ECOLI_497_CTPS2 | H2O + ATP + L-Glutamine + UTP → ADP + Phosphate + L-Glutamate + CTP + 2 H+ | cytosol | - | - | -
ijo1366_ECOLI_650_KDOCT2 | CTP + KDO → PPi + ckdo | cytosol | - | - | -
Molybdopterin cytidine dinucleotide synthase | CTP + H+ + Molybdenum cofactor; C18237 → PPi + Molybdopterin cytosine dinucleotide | cytosol | - | - | -
ijo1366_ECOLI_643_DASYN141 | CTP + H+ + 1,2-ditetradec-7-enoyl-sn-glycerol 3-phosphate → PPi + CDP-1,2-ditetradec-7-enoylglycerol | cytosol | - | - | -
ijo1366_ECOLI_609_CDAPPA141 | H2O + CDP-1,2-ditetradec-7-enoylglycerol → CMP + 2 H+ + 1,2-ditetradec-7-enoyl-sn-glycerol 3-phosphate | cytosol | - | - | -
ijo1366_ECOLI_156_MEPCT | CTP + H+ + 2me4p → PPi + 4c2me | cytosol | - | - | -
ijo1366_ECOLI_252_CDPMEK | ATP + 4c2me → 2-phospho-4-(cytidine 5'-diphospho)-2-C-methyl-D-erythritol + ADP + H+ | cytosol | - | - | -
ijo1366_ECOLI_171_MECDPS | 2-phospho-4-(cytidine 5'-diphospho)-2-C-methyl-D-erythritol → CMP + 2mecdp | cytosol | - | - | -
2C-methyl-D-erythritol 2,4 cyclodiphosphate dehydratase | H+ + 2 flxr + 2mecdp → H2O + 2 flxso + h2mb4p | cytosol | - | - | -
ijo1366_ECOLI_872_IPDPS | NADH + H+ + h2mb4p → H2O + NAD + ipdp | cytosol | - | - | -
trans-hexaprenyltranstransferase | ipdp + all-trans-Hexaprenyl diphosphate → PPi + all-trans-Heptaprenyl diphosphate | cytosol | - | - | -
rxn12008 | ipdp + all-trans-Heptaprenyl diphosphate → PPi + octdp | cytosol | - | - | -
ijo1366_ECOLI_255_HBZOPT | 4hbz + octdp → PPi + 3ophb | cytosol | - | - | -
ijo1366_ECOLI_239_OPHBDC | H+ + 3ophb → CO2 + 2-Octaprenylphenol | cytosol | - | - | -
ijo1366_ECOLI_170_OPHHX3 | 3 H2O + 2 ATP + NAD + 2-Octaprenylphenol → NADH + 2 ADP + 2 Phosphate + 3 H+ + 2-Octaprenyl-6-hydroxyphenol | cytosol | - | - | -
ijo1366_ECOLI_707_DMATT | ipdp + dmpp → PPi + Geranyldiphosphate | cytosol | - | - | -
ijo1366_ECOLI_853_GRTT | ipdp + Geranyldiphosphate → PPi + Farnesyldiphosphate | cytosol | - | - | -
ijo1366_ECOLI_767_OCTDPS | 5 ipdp + Farnesyldiphosphate → 5 PPi + octdp | cytosol | - | - | -
ditrans,pentacis-octaprenyl-diphosphate:isopentenyl-diphosphateoctaprenylcistransferase | ipdp + ditrans,pentacis-Octaprenyl diphosphate ⇌ PPi + ditrans,hexacis-Nonaprenyl diphosphate | cytosol | - | - | -
ECOLI_640_RNTR3c | CTP + flxr → H2O + dCTP + flxso | cytosol | - | - | -
ijo1366_ECOLI_818_GLUPRT | H2O + L-Glutamine + PRPP → PPi + L-Glutamate + 5-Phosphoribosylamine | cytosol | - | - | -
ijo1366_ECOLI_433_ASNS1 | H2O + ATP + L-Aspartate + L-Glutamine → PPi + AMP + L-Glutamate + H+ + L-Asparagine | cytosol | - | - | -
ijo1366_ECOLI_734_GF6PTA | L-Glutamine + D-fructose-6-phosphate → L-Glutamate + gam6p | cytosol | - | - | -
ijo1366_ECOLI_937_HISTP | H2O + hisp → Phosphate + histd | cytosol | - | - | -
ijo1366_ECOLI_938_HISTD | H2O + 2 NAD + histd → 2 NADH + 3 H+ + L-Histidine | cytosol | - | - | -
ijo1366_ECOLI_725_PDX5PS | NAD + 4-(Phosphonooxy)-threonine + dxyl5p → 2 H2O + NADH + Phosphate + CO2 + H+ + pdx5p | cytosol | - | - | -
ijo1366_ECOLI_994_PDXPP | H2O + pdx5p → Phosphate + pydxn | cytosol | - | - | -
ijo1366_ECOLI_551_PYDXNK | ATP + pydxn → ADP + H+ + pdx5p | cytosol | - | - | -
ijo1366_ECOLI_1101_PDX5PO2 | NAD + pdx5p → NADH + Pyridoxal phosphate + H+ | cytosol | - | - | -
ijo1366_ECOLI_488_PRAIS | ATP + fpram → ADP + Phosphate + 2 H+ + air | cytosol | - | - | -
ijo1366_ECOLI_363_AIRC2 | ATP + hco3 + air → 5-phosphoribosyl-5-carboxyaminoimidazole + ADP + Phosphate + H+ | cytosol | - | - | -
ijo1366_ECOLI_364_AMPMS2 | H2O + NAD + air → NADH + 2 for + 3 H+ + 4ampm | cytosol | - | - | -
2-Hydroxy-5-methyl-cis,cis-muconic semialdehyde formylhydrolase | H2O + 2-Hydroxy-5-methyl-cis,cis-muconic semialdehyde ⇌ for + 2-Oxohex-trans-4-enoate | cytosol | - | - | -
ijo1366_ECOLI_487_GART | ATP + for + gar → ADP + Phosphate + H+ + fgam | cytosol | - | - | -
ijo1366_R07290 | oxa + forcoa ⇌ for + oxalcoa | cytosol | - | - | -
ijo1366_ECOLI_251_PMPK | ATP + 4ampm → ADP + 2mahmp | cytosol | - | - | -
ijo1366_ECOLI_152_TMPPP | H+ + 4mpetz + 2mahmp → PPi + thmmp | cytosol | - | - | -
ijo1366_ECOLI_564_TMPK | ATP + thmmp → ADP + TPP | cytosol | - | - | -
Guanidinoacetate amidohydrolase | H2O + Glycocyamine ⇌ Glycine + urea | cytosol | - | - | -
ijo1366_ECOLI_733_ALCD2x | NAD + etoh ⇌ NADH + H+ + Acetaldehyde | cytosol | - | - | -
ijo1366_ECOLI_289_ACALD | NAD + CoA + Acetaldehyde ⇌ NADH + Acetyl-CoA + H+ | cytosol | - | - | -
ijo1366_ECOLI_219_IPPS | H2O + Acetyl-CoA + 3mob → CoA + H+ + 3c3hmp | cytosol | - | - | -
ijo1366_ECOLI_150_IPPMIb | H2O + 2ippm ⇌ 3c3hmp | cytosol | - | - | -
Acetyl-CoA:N-acetylneuraminate 9-O-acetyltransferase | Acetyl-CoA + acnam ⇌ CoA + N-Acetyl-9-O-acetylneuraminate | cytosol | - | - | -
Acetyl-CoA C-acyltransferase (tetradecanoyl-CoA) (r) | Acetyl-CoA + tdcoa ⇌ CoA + 3ohdcoa | cytosol | - | - | -
ijo1366_ECOLI_295_TDPADGAT | Acetyl-CoA + dtdp4addg → CoA + H+ + DTDP-4-acetamido-4,6-dideoxy-D-galactose | cytosol | - | - | -
ijo1366_ECOLI_305_PTAr | Phosphate + Acetyl-CoA ⇌ CoA + actp | cytosol | - | - | -
Acetyl-CoA acyltransferase (hexadecanoyl-CoA), (r) | 3-Oxooctadecanoyl-CoA + CoA ⇌ Acetyl-CoA + Palmitoyl-CoA | cytosol | - | - | -
ijo1366_ECOLI_1004_FACOAE160 | H2O + Palmitoyl-CoA → CoA + H+ + hdca | cytosol | - | - | -
ijo1366_ECOLI_111_2AGPGAT160 | 2-Acyl-sn-glycero-3-phosphoglycerol (n-C16:0) + ATP + hdca → PPi + AMP + Phosphatidylglycerol (dihexadecanoyl, n-C16:0) | cytosol | - | - | -
ijo1366_ECOLI_221_MOHMT | H2O + 3mob + 5-10-Methylenetetrahydrofolate → Tetrahydrofolate + 2dhp | cytosol | - | - | -
ijo1366_ECOLI_721_TMDS | 5-10-Methylenetetrahydrofolate + dump → dtmp + dhf | cytosol | - | - | -
ijo1366_ECOLI_476_DTMPK | ATP + dtmp ⇌ ADP + dTDP | cytosol | - | - | -
ijo1366_ECOLI_475_NDPK4 | ATP + dTDP ⇌ ADP + TTP | cytosol | - | - | -
dTTP:alpha-D-galactose-1-phosphate thymidylyltransferase | gal1p + TTP ⇌ PPi + dTDP-galactose | cytosol | - | - | -
ATP:thymidine 5'-phosphotransferase | AMP + thymd ⇌ adn + dtmp | cytosol | - | - | -
ijo1366_ECOLI_32_MTHFR2 | NADH + 2 H+ + 5-10-Methylenetetrahydrofolate → NAD + 5mthf | cytosol | - | - | -
ijo1366_ECOLI_274_METS | Homocysteine + 5mthf → L-Methionine + H+ + Tetrahydrofolate | cytosol | - | - | -
ijo1366_ECOLI_888_NADPHQR3 | NADPH + H+ + mql7 → NADP + Menaquinol | cytosol | - | - | -
ijo1366_ECOLI_396_ADMDC | S-Adenosyl-L-methionine + H+ → CO2 + ametam | cytosol | - | - | -
Malonyl-CoA methyltransferase | S-Adenosyl-L-methionine + Malonyl-CoA → S-Adenosyl-homocysteine + Malonyl-CoA methyl ester | cytosol | - | - | -
ijo1366_ECOLI_164_DMQMT | 2-Octaprenyl-3-methyl-5-hydroxy-6-methoxy-1,4-benzoquinol + S-Adenosyl-L-methionine → S-Adenosyl-homocysteine + H+ + QH2 | cytosol | - | - | -
ijo1366_ECOLI_11_UPP3MT | 2 S-Adenosyl-L-methionine + UroporphyrinogenIII → 2 S-Adenosyl-homocysteine + H+ + dscl | cytosol | - | - | -
ijo1366_ECOLI_710_SHCHD2 | NAD + dscl → NADH + H+ + scl | cytosol | - | - | -
ijo1366_ECOLI_755_SHCHF | Fe2+ + scl → 3 H+ + Siroheme | cytosol | - | - | -
ijo1366_ECOLI_663_5DOAN | H2O + dad-5 → 5'-deoxyribose + Adenine | cytosol | - | - | -
ijo1366_ECOLI_662_PUNP2 | Phosphate + dad-2 ⇌ Adenine + deoxyribose-1-phosphate | cytosol | - | - | -
ijo1366_ECOLI_722_DURIPP | Phosphate + Deoxyuridine ⇌ ura + deoxyribose-1-phosphate | cytosol | - | - | -
5,6-Dihydrouracil:oxygen oxidoreductase | O2 + 56dura ⇌ H2O2 + ura | cytosol | - | - | -
Pyrimidine oxygenase | NADH + O2 + H+ + ura → NAD + Ureidoacrylate peracid | cytosol | - | - | -
Peroxyureidoacrylate hydrolase | H2O + Ureidoacrylate peracid → H+ + cbm + Peroxyaminoacrylate | cytosol | - | - | -
Carbamate deaminase | 2 H+ + cbm → CO2 + NH3 | cytosol | - | - | -
ijo1366_ECOLI_1127_UPPRT | ura + PRPP → PPi + ump | cytosol | - | - | -
ijo1366_ECOLI_288_KAS14 | H+ + Malonyl-acyl-carrierprotein- + Acetyl-ACP → CO2 + ACP + actACP | cytosol | - | - | -
ijo1366_ECOLI_338_3OAR40 | NADPH + H+ + actACP ⇌ NADP + 3haACP | cytosol | - | - | -
ijo1366_ECOLI_185_3HAD40 | 3haACP → H2O + but2eACP | cytosol | - | - | -
ijo1366_ECOLI_583_EAR40x | NADH + H+ + but2eACP → NAD + Butyryl-ACP | cytosol | - | - | -
ijo1366_ECOLI_585_3OAS60 | H+ + Malonyl-acyl-carrierprotein- + Butyryl-ACP → CO2 + ACP + 3-Oxohexanoyl-[acp] | cytosol | - | - | -
ijo1366_ECOLI_232_3OAR60 | NADPH + H+ + 3-Oxohexanoyl-[acp] ⇌ NADP + 3hhexACP | cytosol | - | - | -
ijo1366_ECOLI_203_3HAD60 | 3hhexACP → H2O + thex2eACP | cytosol | - | - | -
ijo1366_ECOLI_914_EAR60y | NADPH + H+ + thex2eACP → NADP + Hexanoyl-ACP | cytosol | - | - | -
ijo1366_ECOLI_874_3OAS80 | H+ + Malonyl-acyl-carrierprotein- + Hexanoyl-ACP → CO2 + ACP + 3-oxooctanoyl-acp | cytosol | - | - | -
ijo1366_ECOLI_235_3OAR80 | NADPH + H+ + 3-oxooctanoyl-acp ⇌ NADP + 3hoctACP | cytosol | - | - | -
ijo1366_ECOLI_210_3HAD80 | 3hoctACP → H2O + toct2eACP | cytosol | - | - | -
ijo1366_ECOLI_903_EAR80x | NADH + H+ + toct2eACP → NAD + ocACP | cytosol | - | - | -
ijo1366_ECOLI_880_MACPD | H+ + Malonyl-acyl-carrierprotein- → CO2 + Acetyl-ACP | cytosol | - | - | -
ijo1366_ECOLI_1030_UHGADA | H2O + u3aga → Acetate + u3hga | cytosol | - | - | -
N-Acetyl-4-O-acetylneuraminate 4-O-acetylhydrolase | H2O + N-Acetyl-4-O-acetylneuraminate ⇌ Acetate + acnam | cytosol | - | - | -
ijo1366_ECOLI_320_ACNML | acnam → Pyruvate + acmana | cytosol | - | - | -
2,3-Diaminopropionate ammonia-lyase | H2O + 2,3-Diaminopropionate ⇌ 2 NH3 + Pyruvate | cytosol | - | - | -
ijo1366_ECOLI_1014_POX | H2O + Pyruvate + Q → CO2 + Acetate + QH2 | cytosol | - | - | -
ijo1366_ECOLI_445_DHDPS | Pyruvate + aspsa → 2 H2O + H+ + 23dhdp | cytosol | - | - | -
Phosphoenolpyruvate phosphohydrolase | H2O + Phosphoenolpyruvate ⇌ Phosphate + Pyruvate | cytosol | - | - | -
ijo1366_ECOLI_633_PDH | NAD + CoA + Pyruvate → NADH + CO2 + Acetyl-CoA | cytosol | - | - | -
ijo1366_ECOLI_159_ACHBS | Pyruvate + H+ + 2-Oxobutyrate → CO2 + 2ahbut | cytosol | - | - | -
ijo1366_ECOLI_123_KARA2 | NADPH + H+ + 2ahbut ⇌ NADP + 23dhmp | cytosol | - | - | -
ijo1366_ECOLI_71_DHAD2 | 23dhmp → H2O + 3mop | cytosol | - | - | -
Valine:(S)-3-methyl-2-oxopentanoate aminotransferase | L-Valine + 3mop ⇌ 3mob + L-Isoleucine | cytosol | - | - | -
L-valine:NADP+ oxidoreductase (deaminating) | H2O + NADP + L-Valine ⇌ NADPH + NH3 + H+ + 3mob | cytosol | - | - | -
ECOLI_220_VPAMT | L-Alanine + 3mob → Pyruvate + L-Valine | cytosol | - | - | -
ijo1366_ECOLI_776_DXPS | Pyruvate + H+ + DL-Glyceraldehyde 3-phosphate → CO2 + dxyl5p | cytosol | - | - | -
Thiazole phosphate synthesis | ATP + NADPH + H+ + dxyl5p + dhgly + IscS with bound sulfur → 2 H2O + NADP + CO2 + PPi + AMP + 4mpetz + IscS sulfur acceptor protein | cytosol | - | - | -
ISC Cysteine desulfuration | L-Cysteine + IscS sulfur acceptor protein → L-Alanine + IscS with bound sulfur | cytosol | - | - | -
ijo1366_ECOLI_382_UAMAS | ATP + L-Alanine + uamr → ADP + Phosphate + H+ + uama | cytosol | - | - | -
ijo1366_ECOLI_500_UAMAGS | ATP + glu-D + uama → ADP + Phosphate + H+ + uamag | cytosol | - | - | -
ijo1366_ECOLI_79_UAAGDS | ATP + 26dap-M + uamag → ADP + Phosphate + H+ + ugmd | cytosol | - | - | -
ijo1366_ECOLI_386_UGMDDS | ATP + alaala + ugmd → ADP + Phosphate + H+ + UDP-N-acetylmuramoyl-L-Ala-D-gamma-Glu-6-carboxy-L-Lys-(D-Ala)2 | cytosol | - | - | -
ijo1366_ECOLI_1161_PAPPT3 | Undecaprenylphosphate + UDP-N-acetylmuramoyl-L-Ala-D-gamma-Glu-6-carboxy-L-Lys-(D-Ala)2 → ump + uagmda | cytosol | - | - | -
ijo1366_ECOLI_1156_UAGPT3 | uacgam + uagmda → udp + H+ + uaagmda | cytosol | - | - | -
ijo1366_ECOLI_385_ALAR | L-Alanine ⇌ D-Alanine | cytosol | - | - | -
ijo1366_ECOLI_5_ALAALAr | ATP + 2 D-Alanine ⇌ ADP + Phosphate + H+ + alaala | cytosol | - | - | -
ijo1366_ECOLI_387_ALAALAD | H2O + alaala → 2 D-Alanine | cytosol | - | - | -
MoaD sulfuration (nadh, assumed) | NADH + IscS with bound sulfur + MoaD Protein with bound AMP → NAD + AMP + IscS sulfur acceptor protein + MoaD Protein with thiocarboxylate | cytosol | - | - | -
Molybdopterin synthase | Cyclic pyranopterin monophosphate; C18239 + cu2 + 2 MoaD Protein with thiocarboxylate → 5 H+ + 2 MoaD Protein with carboxylate + Molybdopterin; C05924 | cytosol | - | - | -
Molybdopterin synthase sulfurylase | ATP + H+ + MoaD Protein with carboxylate → PPi + MoaD Protein with bound AMP | cytosol | - | - | -
Molybdopterin adenylyltransferase | ATP + H+ + Molybdopterin; C05924 → PPi + Adenylated molybdopterin | cytosol | - | - | -
Bis-molybdenum cofactor synthase | Molybdenum cofactor; C18237 + Adenylated molybdopterin → AMP + Bis-molybdenum cofactor + cu2 | cytosol | - | - | -
Bis-molybdopterin guanine dinucleotide synthase (single GDP) | GTP + H+ + Bis-molybdenum cofactor → PPi + Bis-molybdopterin mono-guanine dinucleotide | cytosol | - | - | -
Bis-molybdopterin guanine dinucleotide synthase | GTP + H+ + Bis-molybdopterin mono-guanine dinucleotide → PPi + Bis-molybdopterin guanine dinucleotide | cytosol | - | - | -
Molybdenum cofactor synthase | 2 H+ + Molybdate + Adenylated molybdopterin → H2O + AMP + cu2 + Molybdenum cofactor; C18237 | cytosol | - | - | -
ISC [2Fe-2S] Synthesis | 2 Fe2+ + fadh2 + 2 IscS with bound sulfur + IscU scaffold protein → FAD + 6 H+ + 2 IscS sulfur acceptor protein + IscU with bound [2Fe-2S] cluster | cytosol | - | - | -
ISC [2Fe-2S] Transfer | 4 H+ + IscU with bound [2Fe-2S] cluster → [2Fe-2S] iron-sulfur cluster + IscU scaffold protein | cytosol | - | - | -
ISC [2Fe-2S] Synthesis II | 2 Fe2+ + fadh2 + 2 IscS with bound sulfur + IscU with bound [2Fe-2S] cluster → FAD + 6 H+ + 2 IscS sulfur acceptor protein + IscU with two bound [2Fe-2S] clusters | cytosol | - | - | -
ISC [4Fe-4S] Reduction | 2 H+ + fadh2 + IscU with two bound [2Fe-2S] clusters → FAD + IscU with bound [4Fe-4S] cluster | cytosol | - | - | -
ISC [4Fe-4S] Transfer | 4 H+ + IscU with bound [4Fe-4S] cluster → [4Fe-4S] iron-sulfur cluster + IscU scaffold protein | cytosol | - | - | -
ijo1366_ECOLI_724_DXPRIi | NADPH + H+ + dxyl5p → NADP + 2me4p | cytosol | - | - | -
rxn01952 | Phosphate + acmana ⇌ H2O + acmanap | cytosol | - | - | -
ijo1366_ECOLI_1119_UAGCVT | uacgam + Phosphoenolpyruvate → Phosphate + uaccg | cytosol | - | - | -
ijo1366_ECOLI_920_UAPGR | NADPH + H+ + uaccg → NADP + uamr | cytosol | - | - | -
Ribonucleoside-triphosphate reductase (ATP) (flavodoxin) | ATP + 2 H+ + 2 flxr → H2O + dATP + 2 flxso | cytosol | - | - | -
ijo1366_ECOLI_666_NTPP5 | H2O + dATP → PPi + H+ + damp | cytosol | - | - | -
dATP:D-hexose 6-phosphotransferase | dATP + D-Hexose ⇌ dadp + D-Hexose 6-phosphate | cytosol | - | - | -
ijo1366_ECOLI_465_NDPK8 | ATP + dadp ⇌ ADP + dATP | cytosol | - | - | -
ECOLI_485_RNTR1c | ATP + flxr → H2O + dATP + flxso | cytosol | - | - | -